749219.3 (emmamglass/PATHGENN): Metabolism of xenobiotics by cytochrome P450
Organism: Moraxella catarrhalis RH4
20 reactions and 6 genes.
The model file names no subsystems; reactions are grouped by the subsystem or pathway that their identifiers have in BiGG, VMH, KEGG or MetaCyc, so a group may be only a fragment of its pathway.
Identifiers like ptb:DER53_04130 are KEGG genes, often of other species, which seem to stand in for this genome's matching genes.

1. Trichloroethanol:NAD+ oxidoreductase (rxn32682_c), EC 1.1.1.1
   Chloral hydrate + NADH + H+ <-> Trichloroethanol + H2O + NAD  (cytosol)
   Genes: ptb:DER53_04130 or mct:MCR_0444 or bmu:Bmul_5179

2. glutathione-S-transferase (rxn16246_c), EC 2.5.1.18
   2,3-Epoxyaflatoxin B1 + GSH <-> Aflatoxin B1exo-8,9-epoxide-GSH  (cytosol)
   Genes: mpro:BJP34_23670 or hoh:Hoch_1299 or mct:MCR_1056

3. 1,1-Dichloroethylene-Epoxide:Glutathione S-(Chloroepoxyethyl)Transferase [2-(S-Glutathionyl)Acetyl-Chloride-Forming] (rxn04895_c), EC 2.5.1.18
   2,2-Dichlorooxirane + GSH <-> 2-(S-Glutathionyl)acetyl chloride + H+ + Cl-  (cytosol)
   Genes: mpro:BJP34_23670 or hoh:Hoch_1299 or mct:MCR_1056

4. Trichloroethene:Glutathione S-(1,2-Dichlorovinyl)Transferase (rxn04903_c), EC 2.5.1.18
   TCE + GSH <-> DCVG + H+ + Cl-  (cytosol)
   Genes: mpro:BJP34_23670 or hoh:Hoch_1299 or mct:MCR_1056

5. 2-(S-Glutathionyl)Acetyl-Chloride:Glutathione 2-(S-Glutathionyl)Acetyltransferase (rxn07181_c), EC 2.5.1.18
   GSH + 2-(S-Glutathionyl)acetyl chloride <-> 2-(S-Glutathionyl)acetyl glutathione + H+ + Cl-  (cytosol)
   Genes: mpro:BJP34_23670 or hoh:Hoch_1299 or mct:MCR_1056

6. Chloroacetyl-Chloride:Glutathione S-Chloroacetyltransferase (rxn04896_c), EC 2.5.1.18
   Chloroacetyl chloride + GSH <-> S-(2-Chloroacetyl)glutathione + H+ + Cl-  (cytosol)
   Genes: mpro:BJP34_23670 or hoh:Hoch_1299 or mct:MCR_1056

7. 1-Nitro-5-Hydroxy-6-Glutathionyl-5,6-Dihydronaphthalene Glutathione-Lyase (Epoxide-Forming) (rxn04832_c), EC 2.5.1.18
   1-Nitronaphthalene-5,6-oxide + GSH <-> 1-Nitro-5-hydroxy-6-glutathionyl-5,6-dihydronaphthalene  (cytosol)
   Genes: mpro:BJP34_23670 or hoh:Hoch_1299 or mct:MCR_1056

8. 1-Nitro-7-Hydroxy-8-Glutathionyl-7,8-Dihydronaphthalene Glutathione-Lyase (Epoxide-Forming) (rxn04830_c), EC 2.5.1.18
   1-Nitronaphthalene-7,8-oxide + GSH <-> 1-Nitro-7-hydroxy-8-glutathionyl-7,8-dihydronaphthalene  (cytosol)
   Genes: mpro:BJP34_23670 or hoh:Hoch_1299 or mct:MCR_1056

9. 2,3-Dihydro-2-S-Glutathionyl-3-Hydroxy Bromobenzene Glutathione-Lyase (Epoxide-Forming) (rxn04873_c), EC 2.5.1.18
   Bromobenzene-2,3-oxide + GSH <-> 2,3-Dihydro-2-S-glutathionyl-3-hydroxy bromobenzene  (cytosol)
   Genes: mpro:BJP34_23670 or hoh:Hoch_1299 or mct:MCR_1056

10. 7,8-dihydro-7-hydroxy-8-S-glutathionyl-benzo[a]pyrene hydrolase (rxn15652_c), EC 2.5.1.18
   Benzo[a]pyrene-cis-7,8-dihydrodiol + GSH <-> 7,8-Dihydro-7-hydroxy-8-S-glutathionyl-benzo[a]pyrene + H2O  (cytosol)
   Genes: mpro:BJP34_23670 or hoh:Hoch_1299 or mct:MCR_1056

11. (1S)-Hydroxy-(2S)-Glutathionyl-1,2-Dihydronaphthalene Glutathione-Lyase (Epoxide-Forming) (rxn04811_c), EC 2.5.1.18
   (1S,2R)-Naphthalene epoxide + GSH <-> (1S)-Hydroxy-(2S)-glutathionyl-1,2-dihydronaphthalene  (cytosol)
   Genes: mpro:BJP34_23670 or hoh:Hoch_1299 or mct:MCR_1056

12. S-(2,2-Dichloro-1-Hydroxy)Ethyl-Glutathione 2,2-Dichloroacetaldehyde-Lyase (Glutathione-Forming) (rxn04894_c), EC 2.5.1.18
   2,2-Dichloroacetaldehyde + GSH <-> S-(2,2-Dichloro-1-hydroxy)ethyl glutathione  (cytosol)
   Genes: mpro:BJP34_23670 or hoh:Hoch_1299 or mct:MCR_1056

13. 4,5-Dihydro-4-Hydroxy-5-S-Glutathionyl-Benzo[A]Pyrene Glutathione-Lyase (Epoxide-Forming) (rxn04886_c), EC 2.5.1.18
   Benzo[a]pyrene-4,5-oxide + GSH <-> 4,5-Dihydro-4-hydroxy-5-S-glutathionyl-benzo[a]pyrene  (cytosol)
   Genes: mpro:BJP34_23670 or hoh:Hoch_1299 or mct:MCR_1056

14. 2-Bromoacetaldehyde:Glutathione S-(Formylmethyl)Transferase (rxn31883_c), EC 2.5.1.18
   2-Bromoacetaldehyde + GSH <-> HBr + S-(Formylmethyl)glutathione + H+  (cytosol)
   Genes: mpro:BJP34_23670 or hoh:Hoch_1299 or mct:MCR_1056

15. 1,2-Dibromoethane:Glutathione Ethylenetransferase (rxn32152_c), EC 2.5.1.18
   1,2-Dibromoethane + GSH <-> Glutathione episulfonium ion + H+ + 2 HBr  (cytosol)
   Genes: mpro:BJP34_23670 or hoh:Hoch_1299 or mct:MCR_1056

16. (1R)-Glutathionyl-(2R)-Hydroxy-1,2-Dihydronaphthalene Glutathione-Lyase (Epoxide-Forming) (rxn04810_c), EC 2.5.1.18
   GSH + (1S,2R)-Naphthalene epoxide <-> (1R)-Glutathionyl-(2R)-hydroxy-1,2-dihydronaphthalene  (cytosol)
   Genes: mpro:BJP34_23670 or hoh:Hoch_1299 or mct:MCR_1056

17. 3,4-Dihydro-3-Hydroxy-4-S-Glutathionyl Bromobenzene Glutathione-Lyase (Epoxide-Forming) (rxn04872_c), EC 2.5.1.18
   Bromobenzene-3,4-oxide + GSH <-> 3,4-Dihydro-3-hydroxy-4-S-glutathionyl bromobenzene  (cytosol)
   Genes: mpro:BJP34_23670 or hoh:Hoch_1299 or mct:MCR_1056

18. 1-Nitro-5-Glutathionyl-6-Hydroxy-5,6-Dihydronaphthalene Glutathione-Lyase (Epoxide-Forming) (rxn04833_c), EC 2.5.1.18
   GSH + 1-Nitronaphthalene-5,6-oxide <-> 1-Nitro-5-glutathionyl-6-hydroxy-5,6-dihydronaphthalene  (cytosol)
   Genes: mpro:BJP34_23670 or hoh:Hoch_1299 or mct:MCR_1056

19. (1R)-Hydroxy-(2R)-Glutathionyl-1,2-Dihydronaphthalene Glutathione-Lyase (Epoxide-Forming) (rxn04809_c), EC 2.5.1.18
   (1R,2S)-Naphthalene epoxide + GSH <-> (1R)-Hydroxy-(2R)-glutathionyl-1,2-dihydronaphthalene  (cytosol)
   Genes: mpro:BJP34_23670 or hoh:Hoch_1299 or mct:MCR_1056

20. 1-Nitro-7-Glutathionyl-8-Hydroxy-7,8-Dihydronaphthalene Glutathione-Lyase (Epoxide-Forming) (rxn04831_c), EC 2.5.1.18
   GSH + 1-Nitronaphthalene-7,8-oxide <-> 1-Nitro-7-glutathionyl-8-hydroxy-7,8-dihydronaphthalene  (cytosol)
   Genes: mpro:BJP34_23670 or hoh:Hoch_1299 or mct:MCR_1056